A KEGG organism pathway
Organism: Bifidobacterium breve NCFB 2258 (Prokaryotes > Bacteria > Actinomycetota > Bifidobacterium)
Genes are placed on KEGG's reference pathway by orthology. The organism may not use every step.

## Reaction sequence 1
1. Pyruvate => (S)-2-Acetolactate. (S)-2-Acetolactate + CO2 <=> 2 Pyruvate (R00226, EC 2.2.1.6). Catalysed by acetolactate synthase I/II/III large subunit: B2258_0363; acetolactate synthase I/III small subunit: B2258_0362.
2. (S)-2-Acetolactate <=> 3-Hydroxy-3-methyl-2-oxobutanoic acid (R05071, EC 1.1.1.86). Catalysed by ketol-acid reductoisomerase: B2258_0096, B2258_0097.
3. 3-Hydroxy-3-methyl-2-oxobutanoic acid <=> (R)-2,3-Dihydroxy-3-methylbutanoate. (R)-2,3-Dihydroxy-3-methylbutanoate + NADP+ <=> 3-Hydroxy-3-methyl-2-oxobutanoic acid + NADPH + H+ (R04440, EC 1.1.1.86). Catalysed by ketol-acid reductoisomerase: B2258_0096, B2258_0097.
  Alternative to steps 2-3: (S)-2-Acetolactate => (R)-2,3-Dihydroxy-3-methylbutanoate. (R)-2,3-Dihydroxy-3-methylbutanoate + NADP+ <=> (S)-2-Acetolactate + NADPH + H+ (R04439, EC 1.1.1.86). Catalysed by ketol-acid reductoisomerase: B2258_0096, B2258_0097.
4. (R)-2,3-Dihydroxy-3-methylbutanoate => 3-Methyl-2-oxobutanoic acid. (R)-2,3-Dihydroxy-3-methylbutanoate <=> 3-Methyl-2-oxobutanoic acid + H2O (R04441, EC 4.2.1.9). Catalysed by dihydroxy-acid dehydratase: B2258_1372.
5. 3-Methyl-2-oxobutanoic acid => L-Valine. L-Valine + 2-Oxoglutarate <=> 3-Methyl-2-oxobutanoic acid + L-Glutamate (R01214, EC 2.6.1.42). Catalysed by branched-chain amino acid aminotransferase: B2258_0893.
6. New starting compound: 2-Oxobutanoate => (S)-2-Aceto-2-hydroxybutanoate. Pyruvate + 2-Oxobutanoate <=> (S)-2-Aceto-2-hydroxybutanoate + CO2 (R08648, EC 2.2.1.6). Catalysed by acetolactate synthase I/II/III large subunit: B2258_0363; acetolactate synthase I/III small subunit: B2258_0362.
7. (S)-2-Aceto-2-hydroxybutanoate <=> (R)-3-Hydroxy-3-methyl-2-oxopentanoate (R05069, EC 1.1.1.86). Catalysed by ketol-acid reductoisomerase: B2258_0096, B2258_0097.
8. (R)-3-Hydroxy-3-methyl-2-oxopentanoate <=> (R)-2,3-Dihydroxy-3-methylpentanoate. (R)-2,3-Dihydroxy-3-methylpentanoate + NADP+ <=> (R)-3-Hydroxy-3-methyl-2-oxopentanoate + NADPH + H+ (R05068, EC 1.1.1.86). Catalysed by ketol-acid reductoisomerase: B2258_0096, B2258_0097.
9. (R)-2,3-Dihydroxy-3-methylpentanoate => (S)-3-Methyl-2-oxopentanoic acid. (R)-2,3-Dihydroxy-3-methylpentanoate <=> (S)-3-Methyl-2-oxopentanoic acid + H2O (R05070, EC 4.2.1.9). Catalysed by dihydroxy-acid dehydratase: B2258_1372.
10. (S)-3-Methyl-2-oxopentanoic acid => L-Isoleucine. L-Isoleucine + 2-Oxoglutarate <=> (S)-3-Methyl-2-oxopentanoic acid + L-Glutamate (R02199, EC 2.6.1.42). Catalysed by branched-chain amino acid aminotransferase: B2258_0893.

## Reaction sequence 2
1. 3-Methyl-2-oxobutanoic acid + Acetyl-CoA => alpha-Isopropylmalate. alpha-Isopropylmalate + CoA <=> Acetyl-CoA + 3-Methyl-2-oxobutanoic acid + H2O (R01213, EC 2.3.3.13). Catalysed by 2-isopropylmalate synthase: B2258_0153.
2. alpha-Isopropylmalate <=> (2R,3S)-3-Isopropylmalate. alpha-Isopropylmalate <=> 2-Isopropylmaleate + H2O (R03968, EC 4.2.1.33). Catalysed by 3-isopropylmalate/(R)-2-methylmalate dehydratase large subunit: B2258_1790; 3-isopropylmalate/(R)-2-methylmalate dehydratase small subunit: B2258_1789. Then: (2R,3S)-3-Isopropylmalate <=> 2-Isopropylmaleate + H2O (R04001, EC 4.2.1.33). Catalysed by 3-isopropylmalate/(R)-2-methylmalate dehydratase large subunit: B2258_1790; 3-isopropylmalate/(R)-2-methylmalate dehydratase small subunit: B2258_1789.
3. (2R,3S)-3-Isopropylmalate => 4-Methyl-2-oxopentanoate. (2R,3S)-3-Isopropylmalate + NAD+ <=> (2S)-2-Isopropyl-3-oxosuccinate + NADH + H+ (R04426, EC 1.1.1.85). Catalysed by 3-isopropylmalate dehydrogenase: B2258_0437. Then: 4-Methyl-2-oxopentanoate + CO2 <=> (2S)-2-Isopropyl-3-oxosuccinate (R01652). Non-enzymatic.

## Reaction sequence 3 (genes listed for only part of it)
1. Pyruvate => (R)-2-Methylmalate. Reaction R07399. No gene is listed for this step.
2. (R)-2-Methylmalate => 2-Methylmaleate. (R)-2-Methylmalate <=> 2-Methylmaleate + H2O (R03896, EC 4.2.1.35). Catalysed by 3-isopropylmalate/(R)-2-methylmalate dehydratase large subunit: B2258_1790; 3-isopropylmalate/(R)-2-methylmalate dehydratase small subunit: B2258_1789.
3. 2-Methylmaleate => D-erythro-3-Methylmalate. 2-Methylmaleate + H2O <=> D-erythro-3-Methylmalate (R03898, EC 4.2.1.35). Catalysed by 3-isopropylmalate/(R)-2-methylmalate dehydratase large subunit: B2258_1790; 3-isopropylmalate/(R)-2-methylmalate dehydratase small subunit: B2258_1789.
4. D-erythro-3-Methylmalate => 2-Oxobutanoate. 2-Oxobutanoate + CO2 + NADH + H+ <=> D-erythro-3-Methylmalate + NAD+ (R00994, EC 1.1.1.85). Catalysed by 3-isopropylmalate dehydrogenase: B2258_0437.

## Further reactions
  L-Threonine => 2-Oxobutanoate. L-Threonine <=> 2-Oxobutanoate + Ammonia (R00996, EC 4.3.1.19). Catalysed by threonine dehydratase: B2258_1869.
  3-Methyl-2-oxobutanoic acid <=> L-Valine. L-Valine + Pyruvate <=> 3-Methyl-2-oxobutanoic acid + L-Alanine (R01215, EC 2.6.1.66). Catalysed by alanine-synthesizing transaminase: B2258_0964.
  L-Leucine <=> 4-Methyl-2-oxopentanoate. L-Leucine + 2-Oxoglutarate <=> 4-Methyl-2-oxopentanoate + L-Glutamate (R01090, EC 2.6.1.42). Catalysed by branched-chain amino acid aminotransferase: B2258_0893.

This pathway is Valine, leucine and isoleucine biosynthesis - Bifidobacterium breve NCFB 2258.
KEGG pathway bbrn00290
Class: Metabolism > Amino acid metabolism

## Modules complete in this genome
  Valine/isoleucine biosynthesis, pyruvate => valine / 2-oxobutanoate => isoleucine (M00019)
  Isoleucine biosynthesis, threonine => 2-oxobutanoate => isoleucine (M00570)
  Leucine biosynthesis, 2-oxoisovalerate => 2-oxoisocaproate (M00432)
